Model Exported from COBRA Toolbox (emilpaulitz/PCM): Butanoate metabolism
Organism: an organism or community that the file does not name
10 reactions and 33 genes.

1. pyruvate:pyruvate acetaldehydetransferase (decarboxylating); (R00226), EC 2.2.1.6
   2 Pyruvate + H+, proton → CO2, carbon dioxide + 2-Acetolactate  (chloroplast)
   Genes: LOC100274341

2. succinate:quinone oxidoreductase (R02164), EC 1.3.5.1
   Quinone + Succinate → 2 H+, proton + Fumarate + Hydroquinone  (chloroplast)
   Genes: LOC100502233 or LOC115874042 or lcl_NC_050099.1_prot_NP_001183639.1_1207 or lcl_NC_050099.1_prot_NP_001362686.1_1206 or lcl_NC_050101.1_prot_NP_001136531.1_175 or lcl_NC_050101.1_prot_XP_008647440.1_176
   Note: Imported from aragem model, gpr from Uniprot

3. rxn02527 (R03544), EC 1.1.1.-
   NADH + H+, proton + Butanal → NAD+ + 1-Butanol  (chloroplast)
   Genes: lcl_NC_050098.1_prot_NP_001132259.1_5130 or lcl_NC_050101.1_prot_XP_008648299.2_3175 or lcl_NC_050101.1_prot_XP_020394776.1_3180 or lcl_NC_050103.1_prot_NP_001169144.1_1528
   Note: Imported from aragem model, gpr from Uniprot

4. rxn02528 (R03545), EC 1.1.1.-
   NADPH + H+, proton + Butanal → NADP+ + 1-Butanol  (chloroplast)
   Genes: lcl_NC_050098.1_prot_NP_001132259.1_5130 or lcl_NC_050101.1_prot_XP_008648299.2_3175 or lcl_NC_050101.1_prot_XP_020394776.1_3180 or lcl_NC_050103.1_prot_NP_001169144.1_1528
   Note: Imported from aragem model, gpr from Uniprot

5. acetyl-CoA:acetyl-CoA C-acetyltransferase (R00238), EC 2.3.1.16, 2.3.1.9
   2 [FA0705] CoA 2:0 [Acetyl coenzyme A] + 4 H+, proton ⇌ CoA + Acetoacetyl-CoA  (chloroplast)
   Genes: lcl_NC_050096.1_prot_NP_001148667.1_2603 or lcl_NC_050096.1_prot_NP_001266315.2_4310 or lcl_NC_050096.1_prot_XP_008676213.1_2604
   Note: Evidence and GPR from Uniprot or BRENDA

6. acetyl-CoA:acetoacetyl-CoA C-acetyltransferase (thioester-hydrolysing, carboxymethyl-forming) (R01978), EC 2.3.3.10
   H2O, water + [FA0705] CoA 2:0 [Acetyl coenzyme A] + Acetoacetyl-CoA → CoA + (S)-3-Hydroxy-3-methylglutaryl-CoA  (chloroplast)
   Genes: Potri.003G120300 or Potri.001G111700 or Potri.003G120400
   Note: Evidence and GPR from Uniprot or BRENDA

7. (S)-3-hydroxy-3-methylglutaryl-CoA acetoacetate-lyase (acetyl-CoA-forming) (R01360), EC 4.1.3.4
   (S)-3-Hydroxy-3-methylglutaryl-CoA → [FA0705] CoA 2:0 [Acetyl coenzyme A] + 4 H+, proton + Acetoacetate  (chloroplast)
   Genes: Potri.001G274100 or Potri.009G068600 or Potri.006G036800 or Potri.016G035100
   Note: Evidence and GPR from Uniprot or BRENDA

8. 4-aminobutanoate:2-oxoglutarate aminotransferase (R01648), EC 2.6.1.19
   alpha-Ketoglutarate, 2-Oxoglutarate + H+, proton + 4-Aminobutanoate ⇌ Glutamate + Succinate semialdehyde  (chloroplast)
   Genes: Potri.016G018500 or Potri.006G020900
   Note: Evidence and GPR from Uniprot or BRENDA

9. L-glutamate 1-carboxy-lyase (4-aminobutanoate-forming) (R00261), EC 4.1.1.15
   Glutamate + H+, proton → CO2, carbon dioxide + 4-Aminobutanoate  (chloroplast)
   Genes: Potri.T059300 or Potri.010G100500 or Potri.T059200 or Potri.008G141100 or Potri.004G075300 or Potri.004G075200 or Potri.012G039000
   Note: Evidence and GPR from Uniprot or BRENDA

10. succinate-semialdehyde:NAD+ oxidoreductase (R00713), EC 1.2.1.16, 1.2.1.24
   H2O, water + NAD+ + Succinate semialdehyde → NADH + H+, proton + Succinate  (chloroplast)
   Genes: Potri.016G102000 or Potri.010G174000 or Potri.008G081900
   Note: Evidence and GPR from Uniprot or BRENDA

Genes: LOC100274341, LOC100502233, LOC115874042, lcl_NC_050099.1_prot_NP_001183639.1_1207, lcl_NC_050099.1_prot_NP_001362686.1_1206, lcl_NC_050101.1_prot_NP_001136531.1_175, lcl_NC_050101.1_prot_XP_008647440.1_176, lcl_NC_050098.1_prot_NP_001132259.1_5130, lcl_NC_050101.1_prot_XP_008648299.2_3175, lcl_NC_050101.1_prot_XP_020394776.1_3180, lcl_NC_050103.1_prot_NP_001169144.1_1528, lcl_NC_050096.1_prot_NP_001148667.1_2603, lcl_NC_050096.1_prot_NP_001266315.2_4310, lcl_NC_050096.1_prot_XP_008676213.1_2604, Potri.016G102000, Potri.010G174000, Potri.008G081900, Potri.001G274100, Potri.009G068600, Potri.006G036800, Potri.016G035100, Potri.003G120300, Potri.001G111700, Potri.003G120400, Potri.016G018500, Potri.006G020900, Potri.T059300, Potri.010G100500, Potri.T059200, Potri.008G141100, Potri.004G075300, Potri.004G075200, Potri.012G039000